784613.4 (emmamglass/ProbioticsAndWomensHealth): Riboflavin metabolism
Organism: Lactobacillus delbrueckii subsp. bulgaricus PB2003/044-T3-4
10 reactions and 15 genes.
The model file names no subsystems; reactions are grouped by the subsystem or pathway that their identifiers have in BiGG, VMH, KEGG or MetaCyc, so a group may be only a fragment of its pathway.
The model names genes by KEGG entries, such as erm:EYR00_04730. These are probably homologs, not this organism's own genes.

reaction | equation | compartment | EC | gene rule | PMID
5-amino-6-(5-phosphoribitylamino)uracil phosphatase | 5-Amino-6--5-phosphoribitylaminouracil + H2O -> 4--1-D-Ribitylamino-5-aminouracil + Phosphate | cytosol | 3.1.3.-, 3.1.3.104 | erm:EYR00_04730 or skl:C7J89_03350 or bmd:BMD_1929 or bmq:BMQ_1974 or vil:CFK37_11325 or ebm:SG0102_09960 or lje:BUE77_07690 or vhl:BME96_13595 or vil:CFK37_10160 | -
5-amino-6-(D-ribitylamino)uracil butanedionetransferase | 4--1-D-Ribitylamino-5-aminouracil + 3-4-dihydroxy-2-butanone4-phosphate -> 2 H2O + Phosphate + H+ + 6-7-Dimethyl-8--1-D-ribityllumazine | cytosol | 2.5.1.78 | lde:LDBND_1963 | -
6,7-Dimethyl-8-(1-D-ribityl)lumazine:6,7-dimethyl-8-(1-D-ribityl) | 2 6-7-Dimethyl-8--1-D-ribityllumazine + H+ -> Riboflavin + 4--1-D-Ribitylamino-5-aminouracil | cytosol | 2.5.1.9 | lde:LDBND_1965 | -
ATP:riboflavin 5'-phosphotransferase | ATP + Riboflavin <-> ADP + FMN | cytosol | 2.7.1.26 | sbr:SY1_23010 or lbu:LBUL_1230 | -
Fmn Hydrolase | FMN + H2O -> Riboflavin + Phosphate + H+ | cytosol | 3.1.3.-, 3.1.3.102, 3.1.3.2 | erm:EYR00_04730 or skl:C7J89_03350 or ebm:SG0102_09960 or lje:BUE77_07690 | -
ATP:FMN adenylyltransferase | ATP + FMN -> FAD + PPi | cytosol | 2.7.7.2 | sbr:SY1_23010 or lbu:LBUL_1230 | -
3,4-Dihydroxy-2-butanone 4-phosphate synthase | D-Ribulose5-phosphate -> 3-4-dihydroxy-2-butanone4-phosphate + Formate + H+ | cytosol | 4.1.99.12 | lde:LDBND_1964 | -
GTP 7,8-8,9-dihydrolase (diphosphate-forming) | 3 H2O + GTP -> 2,5-Diamino-6-(5'-phosphoribosylamino)-4-pyrimidineone + PPi + Formate + 3 H+ | cytosol | 3.5.4.25 | lde:LDBND_1964 | -
2,5-Diamino-6-hydroxy-4-(5-phosphoribosylamino)-pyrimidine 2-aminohydrolase | H2O + H+ + 2,5-Diamino-6-(5'-phosphoribosylamino)-4-pyrimidineone -> 5-Amino-6--5-phosphoribosylaminouracil + NH3 | cytosol | 3.5.4.26 | lor:AYI71_04895 | -
5-Amino-6-(5-Phosphoribitylamino)Uracil:Nadp+ 1'-Oxidoreductase | NADP + 5-Amino-6--5-phosphoribitylaminouracil <-> NADPH + H+ + 5-Amino-6--5-phosphoribosylaminouracil | cytosol | 1.1.1.193 | lor:AYI71_04895 | -